Pentose phosphate pathway in Escherichia coli Envira 8 11
Subsystem of AGORA2 Escherichia coli Envira 8 11, a genome-scale metabolic model of Escherichia coli Envira 8 11, version 2.01. It holds 31 reactions and 39 genes.

- 5-Dehydro-D-gluconate + proton + Nicotinamide adenine dinucleotide phosphate - reduced <-> D-gluconate + Nicotinamide adenine dinucleotide phosphate in the cytosol. 5-dehydro-D-gluconate reductase (EC 1.1.1.69), no gene assigned. MetaNetX MNXR7181.
- D-gluconate -> 2-Dehydro-3-deoxy-D-gluconate + Water in the cytosol. Gluconate dehydratase (EC 4.2.1.39), encoded by WP_001273741.1. MetaNetX MNXR7637.
- ATP + D-gluconate -> 6-Phospho-D-gluconate + ADP + proton in the cytosol. gluconokinase (EC 2.7.1.12), encoded by (WP_000108330.1 or ECENVIRA811_RS22495) or (ECENVIRA811_RS22495 or WP_000108330.1). Rhea 19436; KEGG R01737; MetaNetX MNXR100390.
- 6-Phospho-D-gluconate -> 2-Dehydro-3-deoxy-D-gluconate 6-phosphate + Water in the cytosol. 6-phosphogluconate dehydratase (EC 4.2.1.12), encoded by 1115997.3.2650_2.peg. MetaNetX MNXR1874.
- 2-Dehydro-3-deoxy-D-gluconate 6-phosphate -> Glyceraldehyde 3-phosphate + Pyruvate in the cytosol. 2-dehydro-3-deoxy-phosphogluconate aldolase (EC 4.1.2.14), no gene assigned.
- 2-deoxy-D-ribose 5-phosphate(2-) <-> Acetaldehyde + Glyceraldehyde 3-phosphate in the cytosol. 2-Deoxy-D-ribose-5-phosphate acetaldehyde-lyase (EC 4.1.2.4), encoded by ECENVIRA811_RS02145. MetaNetX MNXR50871.
- Glyceraldehyde 3-phosphate + Sedoheptulose 7-phosphate <-> D-Erythrose 4-phosphate + D-Fructose 6-phosphate in the cytosol. Transaldolase (EC 2.2.1.2), encoded by 1115997.3.3305_41.peg or 1115997.3.488_41.peg. KEGG R01827; MetaNetX MNXR104715.
- Sedoheptulose 1,7-bisphosphate <-> Dihydroxyacetone phosphate + D-Erythrose 4-phosphate in the cytosol. Sedoheptulose 1,7-bisphosphate D-glyceraldehyde-3-phosphate-lyase (EC 4.1.2.13), encoded by ECENVIRA811_RS19180 or ECENVIRA811_RS14390. MetaNetX MNXR2186.
- D-Erythrose 4-phosphate + D-xylulose 5-phosphate(2-) <-> D-Fructose 6-phosphate + Glyceraldehyde 3-phosphate in the cytosol. Transketolase (EC 2.2.1.1), encoded by 1115997.3.3306_42.peg or 1115997.3.3898_42.peg. KEGG R01830; MetaNetX MNXR104869.
- proton + Thiamine diphosphate + D-xylulose 5-phosphate(2-) <-> alpha,beta-Dihydroxyethyl-ThDP + Glyceraldehyde 3-phosphate in the cytosol. D-xylulose-5-phosphate:thiamin diphosphate glycolaldehydetransferase, encoded by WP_000006806.1.
- alpha-D-Ribose 5-phosphate + D-xylulose 5-phosphate(2-) <-> Glyceraldehyde 3-phosphate + Sedoheptulose 7-phosphate in the cytosol. Transketolase (EC 2.2.1.1), encoded by 1115997.3.3306_42.peg or 1115997.3.3898_42.peg. MetaNetX MNXR104868.
- ATP + Sedoheptulose 7-phosphate -> ADP + proton + Sedoheptulose 1,7-bisphosphate in the cytosol. ATPSedoheptulose 7-phosphate 1-phosphotransferase (EC 2.7.1.11), encoded by ECENVIRA811_RS25255. MetaNetX MNXR4174.
- 6-Phospho-D-gluconate + Nicotinamide adenine dinucleotide phosphate -> Carbon dioxide + Nicotinamide adenine dinucleotide phosphate - reduced + D-ribulose 5-phosphate(2-) in the cytosol. Phosphogluconate Dehydrogenase (EC 1.1.1.351, 1.1.1.44), encoded by 1115997.3.2850_18.peg. Rhea 10119; KEGG R01528; MetaNetX MNXR100389.
- D-ribulose 5-phosphate(2-) <-> D-xylulose 5-phosphate(2-) in the cytosol. Ribulose 5-Phosphate 3-Epimerase (EC 5.1.3.1), encoded by WP_000816280.1 or ECENVIRA811_RS22230. KEGG R01529; MetaNetX MNXR104083.
- alpha-D-Ribose 5-phosphate <-> D-ribulose 5-phosphate(2-) in the cytosol. Ribose-5-Phosphate Isomerase (EC 5.3.1.6), encoded by 1115997.3.5270_40.peg. MetaNetX MNXR104084.
- ATP + 2-deoxy-D-ribose -> 2-deoxy-D-ribose 5-phosphate(2-) + ADP + proton in the cytosol. Deoxyribokinase (EC 2.7.1.15), encoded by WP_000621656.1 or WP_001300603.1 or ECENVIRA811_RS24385. Rhea 30874; KEGG R02750; MetaNetX MNXR97781.
- 2-Deoxy-D-ribose 1-phosphate <-> 2-deoxy-D-ribose 5-phosphate(2-) in the cytosol. 2-Deoxy-D-Ribose 1-Phosphate 1, 5-Phosphomutase Ec:5.4.2.7, encoded by (WP_000816471.1 or ECENVIRA811_RS02155 or WP_000090635.1) or ECENVIRA811_RS26510. MetaNetX MNXR4396.
- beta-D-glucose 6-phosphate + Nicotinamide adenine dinucleotide phosphate <-> 6-phospho-D-glucono-1,5-lactone + proton + Nicotinamide adenine dinucleotide phosphate - reduced in the cytosol. beta-D-Glucose-6-phosphateNADP+ 1-oxoreductase (EC 1.1.1.49), encoded by 1115997.3.2651_46.peg. MetaNetX MNXR2456.
- 6-phospho-D-glucono-1,5-lactone + Water -> 6-Phospho-D-gluconate + proton in the cytosol. 6-Phosphogluconolactonase (EC 3.1.1.31), encoded by 1115997.3.1273_32.peg. Rhea 12559; KEGG R02035; MetaNetX MNXR102539.
- D-Glucose 6-phosphate + Nicotinamide adenine dinucleotide phosphate -> 6-phospho-D-glucono-1,5-lactone + proton + Nicotinamide adenine dinucleotide phosphate - reduced in the cytosol. glucose 6-phosphate dehydrogenase, encoded by 1115997.3.2651_46.peg.
- D-glucose [periplasm] + Water [periplasm] + Ubiquinone-8 [cytosol] -> D-gluconate [periplasm] + proton [periplasm] + Ubiquinol-8 [cytosol]. Glucose dehydrogenase (ubiquinone-8 as acceptor), periplasmatic, no gene assigned.
- beta D-glucose + Menaquinone 8 <-> Gluconolactone + Menaquinol 8 in the cytosol. beta-D-Glucose:quinone 1-oxoreductase (menaquinone), encoded by 1115997.3.606_17.peg.
- beta D-glucose + Ubiquinone-8 -> Gluconolactone + Ubiquinol-8 in the cytosol. beta-D-Glucose:quinone 1-oxoreductase (ubiquinone), irreversible, encoded by 1115997.3.606_17.peg.
- Sedoheptulose + ATP <-> Sedoheptulose 1-phosphate + ADP + proton in the cytosol. ATP:Sedoheptulose 1-Phosphotransferase (EC 2.7.1.3), encoded by ECENVIRA811_RS25595. KEGG R03819.
- 5-Dehydro-D-gluconate + proton + Nicotinamide adenine dinucleotide - reduced <-> L-Idonate + Nicotinamide adenine dinucleotide in the cytosol. L-idonate 5-dehydrogenase (EC 1.1.1.264), no gene assigned. MetaNetX MNXR21918.
- alpha-D-Ribose 1-phosphate <-> alpha-D-Ribose 5-phosphate in the cytosol. Phosphopentomutase (EC 5.4.2.-, 5.4.2.2, 5.4.2.7), encoded by (WP_000090635.1 or WP_000816471.1 or ECENVIRA811_RS02155) or (ECENVIRA811_RS10090 or WP_000775799.1) or ECENVIRA811_RS26510. MetaNetX MNXR103115.
- ATP + alpha-D-Ribose 5-phosphate <-> AMP + proton + 5-Phospho-alpha-D-ribose 1-diphosphate in the cytosol. Phosphoribosylpyrophosphate Synthetase (EC 2.7.6.1), encoded by ECENVIRA811_RS09445 or WP_001298109.1. MetaNetX MNXR103215.
- ATP + D-ribose -> ADP + proton + alpha-D-Ribose 5-phosphate in the cytosol. Ribokinase (EC 2.7.1.15), encoded by ECENVIRA811_RS24385 or WP_001300603.1 or WP_000621656.1. MetaNetX MNXR103431.
- ATP + D-ribulose -> ADP + proton + D-ribulose 5-phosphate(2-) in the cytosol. D-Ribulokinase (EC 2.7.1.47), encoded by (WP_000951778.1 or ECENVIRA811_RS02580) or (WP_000551481.1 or ECENVIRA811_RS18475) or (WP_001195602.1 or ECENVIRA811_RS14425).
- ATP + L-Ribulose -> ADP + proton + L-Ribulose 5-phosphate in the cytosol. L-ribulokinase (L-ribulose) (EC 2.7.1.16), encoded by ECENVIRA811_RS02580 or WP_000951778.1. MetaNetX MNXR5448.
- ATP + D-xylulose -> ADP + proton + D-xylulose 5-phosphate(2-) in the cytosol. Xylulokinase (EC 2.7.1.17), encoded by ECENVIRA811_RS23190. KEGG R01639; MetaNetX MNXR105255.